A KEGG organism pathway
Organism: Sphingobacterium sp. R2 (Prokaryotes > Bacteria > Bacteroidota > Sphingobacterium)
Genes are placed on KEGG's reference pathway by orthology. The organism may not use every step.
Only part of this genome's gene assignments is listed here.

Reaction sequence 1 (genes listed for only part of it):
1. D-Glucose 1-phosphate => dTDP-glucose. dTTP + D-Glucose 1-phosphate <=> Diphosphate + dTDP-glucose (R02328, EC 2.7.7.24). Catalysed by glucose-1-phosphate thymidylyltransferase: rfbA (VXM68_06730).
2. dTDP-glucose => dTDP-4-oxo-6-deoxy-D-glucose. dTDP-glucose <=> dTDP-4-oxo-6-deoxy-D-glucose + H2O (R06513, EC 4.2.1.46). Catalysed by dTDP-glucose 4,6-dehydratase: rfbB (VXM68_06715).
3. dTDP-4-oxo-6-deoxy-D-glucose <=> dTDP-4-dehydro-beta-L-rhamnose (R06514, EC 5.1.3.13). Catalysed by dTDP-4-dehydrorhamnose 3,5-epimerase: rfbC (VXM68_06720).
4. dTDP-4-dehydro-beta-L-rhamnose => dTDP-L-rhamnose. Reaction R02777.

Reaction sequence 2 (genes listed for only part of it):
1. D-Ribulose 5-phosphate => D-Arabinose 5-phosphate. Reaction R01530.
2. D-Arabinose 5-phosphate => 3-Deoxy-D-manno-octulosonate 8-phosphate. 3-Deoxy-D-manno-octulosonate 8-phosphate + Orthophosphate <=> Phosphoenolpyruvate + D-Arabinose 5-phosphate + H2O (R03254, EC 2.5.1.55). Catalysed by 2-dehydro-3-deoxyphosphooctonate aldolase (KDO 8-P synthase): kdsA (VXM68_17355).
3. 3-Deoxy-D-manno-octulosonate 8-phosphate => 3-Deoxy-D-manno-octulosonate. Reaction R03350.
4. 3-Deoxy-D-manno-octulosonate => CMP-3-deoxy-D-manno-octulosonate. CTP + 3-Deoxy-D-manno-octulosonate <=> Diphosphate + CMP-3-deoxy-D-manno-octulosonate (R03351, EC 2.7.7.38). Catalysed by 3-deoxy-manno-octulosonate cytidylyltransferase (CMP-KDO synthetase): kdsB (VXM68_13615).

Reaction sequence 3:
1. GDP-mannose => GDP-4-dehydro-6-deoxy-D-mannose. GDP-mannose <=> GDP-4-dehydro-6-deoxy-D-mannose + H2O (R00888, EC 4.2.1.47). Catalysed by GDPmannose 4,6-dehydratase: gmd (VXM68_07880).
2. GDP-4-dehydro-6-deoxy-D-mannose => GDP-L-fucose. GDP-L-fucose + NADP+ <=> GDP-4-dehydro-6-deoxy-D-mannose + NADPH + H+ (R05692, EC 1.1.1.271). Catalysed by GDP-L-fucose synthase: VXM68_04135.

Reaction sequence 4 (genes listed for only part of it):
1. D-Fructose 6-phosphate => D-Glucosamine 6-phosphate. L-Glutamine + D-Fructose 6-phosphate <=> L-Glutamate + D-Glucosamine 6-phosphate (R00768, EC 2.6.1.16). Catalysed by glutamine---fructose-6-phosphate transaminase (isomerizing): glmS (VXM68_17785).
2. D-Glucosamine 6-phosphate => alpha-D-Glucosamine 1-phosphate. Reaction R02060.
3. alpha-D-Glucosamine 1-phosphate => N-Acetyl-alpha-D-glucosamine 1-phosphate. Reaction R05332.
4. N-Acetyl-alpha-D-glucosamine 1-phosphate => UDP-N-acetyl-alpha-D-glucosamine. Reaction R00416.
5. UDP-N-acetyl-alpha-D-glucosamine => UDP-N-acetyl-3-(1-carboxyvinyl)-D-glucosamine. Phosphoenolpyruvate + UDP-N-acetyl-alpha-D-glucosamine <=> UDP-N-acetyl-3-(1-carboxyvinyl)-D-glucosamine + Orthophosphate (R00660, EC 2.5.1.7). Catalysed by UDP-N-acetylglucosamine 1-carboxyvinyltransferase: murA (VXM68_00115).
6. UDP-N-acetyl-3-(1-carboxyvinyl)-D-glucosamine => UDP-N-acetylmuramate. UDP-N-acetylmuramate + NAD+ <=> UDP-N-acetyl-3-(1-carboxyvinyl)-D-glucosamine + NADH + H+ (R03191, EC 1.3.1.98). Catalysed by UDP-N-acetylmuramate dehydrogenase: murB (VXM68_12255). Alternatively: UDP-N-acetylmuramate + NADP+ <=> UDP-N-acetyl-3-(1-carboxyvinyl)-D-glucosamine + NADPH + H+ (R03192, EC 1.3.1.98). Catalysed by UDP-N-acetylmuramate dehydrogenase: murB.

Further reactions:
* D-Mannose 6-phosphate <=> D-Mannose 1-phosphate (R01818, EC 5.4.2.8). Catalysed by phosphomannomutase: glmM (VXM68_22015).
* 2,4-Diacetamido-2,4,6-trideoxy-D-mannopyranose => N,N'-Diacetyllegionaminate. 2,4-Diacetamido-2,4,6-trideoxy-D-mannopyranose + Phosphoenolpyruvate + H2O <=> N,N'-Diacetyllegionaminate + Orthophosphate (R10304, EC 2.5.1.101). Catalysed by N,N'-diacetyllegionaminate synthase: neuB (VXM68_05900).
* alpha-D-Galactose => alpha-D-Galactose 1-phosphate. ATP + alpha-D-Galactose <=> ADP + alpha-D-Galactose 1-phosphate (R01092, EC 2.7.1.6). Catalysed by galactokinase: galK (VXM68_03995).
* UDP-glucose <=> UDP-alpha-D-galactose (R00291, EC 5.1.3.2). Catalysed by UDP-glucose 4-epimerase: galE (VXM68_07175).
* alpha-D-Glucose 6-phosphate <=> D-Fructose 6-phosphate (R13199, EC 5.3.1.9). Catalysed by glucose-6-phosphate isomerase: pgi (VXM68_05605).

The pathway described above: Biosynthesis of nucleotide sugars - Sphingobacterium sp. R2
KEGG pathway sprz01250
Class: Pathway map

Modules complete in this genome:
* CMP-KDO biosynthesis, ribulose-5P => CMP-KDO (M00063)
* UDP-Gal biosynthesis, Gal => UDP-Gal (M00554)
* dTDP-L-Rha biosynthesis, Glc-1P => dTDP-L-Rha (M00793)
* GDP-L-Fuc biosynthesis, GDP-Man => GDP-L-Fuc (M01016)
